Base excision repair - Desulfuromonas sp. AOP6
KEGG pathway dep03410
Organism: Desulfuromonas sp. AOP6 (Prokaryotes > Bacteria > Thermodesulfobacteriota > Desulfuromonas)
The steps and any description are KEGG's general ones. This genome's genes are matched to them by orthology.
Class: Genetic Information Processing > Replication and repair

Base excision repair (BER) is the predominant DNA damage repair pathway for the processing of small base lesions, derived from oxidation and alkylation damages. BER is normally defined as DNA repair initiated by lesion-specific DNA glycosylases and completed by either of the two sub-pathways: short-patch BER where only one nucleotide is replaced and long-patch BER where 2-13 nucleotides are replaced. Each sub-pathway of BER relies on the formation of protein complexes that assemble at the site of the DNA lesion and facilitate repair in a coordinated fashion. This process of complex formation appears to provide an increase in specificity and efficiency to the BER pathway, thereby facilitating the maintenance of genome integrity by preventing the accumulation of highly toxic repair intermediates.

## Genes
nth (AOP6_0010): endonuclease III [K10773; EC 3.2.2.-, 4.2.99.18]
mutY (AOP6_0165): A/G-specific adenine glycosylase [K03575; EC 3.2.2.31]
mutM (AOP6_1442): formamidopyrimidine-DNA glycosylase [K10563; EC 3.2.2.23, 4.2.99.18]
AOP6_1365: uracil-DNA glycosylase [K21929; EC 3.2.2.27]
AOP6_2214: uracil-DNA glycosylase [K21929; EC 3.2.2.27]
xth (AOP6_0729): exodeoxyribonuclease III [K01142; EC 3.1.11.2]
nfo (AOP6_0290): putative endonuclease 4 [K01151; EC 3.1.21.2]
polA (AOP6_2161): DNA polymerase [K02335; EC 2.7.7.7]
recJ (AOP6_1398): single-stranded-DNA-specific exonuclease [K07462; EC 3.1.-.-]
AOP6_1415: hypothetical protein [K07462; EC 3.1.-.-]
ligA (AOP6_2324): DNA ligase [K01972; EC 6.5.1.2]
